Cardiolipin Biosynthesis CL(15:1(9Z)/15:1(11Z)/15:1(9Z)/27:1(11Z)) (PW012120)

Organism: Saccharomyces cerevisiae S288C
Source: YMDB

Proteins:
Probable 1-acyl-sn-glycerol-3-phosphate acyltransferase (SLC1, YDL052C, P33333); Glycerol-3-phosphate O-acyltransferase 1 (GPT1, YBL011W, P32784); Glycerol-3-phosphate O-acyltransferase 2 (GPT2, YKR067W, P36148); Lysophospholipid acyltransferase (ALE1, YOR175C, Q08548); CDP-diacylglycerol--glycerol-3-phosphate 3-phosphatidyltransferase (PGS1, YCL004W, P25578); Phosphatidate cytidylyltransferase (CDS1, YBR029C, P38221); Cardiolipin synthase (CRD1, YDL142C, Q07560); Lipase 5 (TGL5, YOR081C, Q12043); Lipase 4 (TGL4, YKR089C, P36165); Phosphatidylglycerophosphatase GEP4, mitochondrial (GEP4, YHR100C, P38812); Taz1p (N1NWI7); Cld1p (N1P9W4); Mitochondrial distribution and morphology protein 35 (MDM35, YKL053C-A, O60200); Mitochondrial distribution and morphology protein 10 (MDM10, YAL010C, P18409); Maintenance of mitochondrial morphology protein 1 (MMM1, YLL006W, P41800); Mitochondrial distribution and morphology protein 34 (MDM34, YGL219C, P53083); Phosphatidate cytidylyltransferase, mitochondrial (TAM41, YGR046W, P53230); Protein UPS1, mitochondrial (UPS1, YLR193C, Q05776); Lysophosphatidic acid:oleoyl-CoA acyltransferase 1 (LOA1, YPR139C, Q06508); Mitochondrial distribution and morphology protein 12 (MDM12, YOL009C, Q92328)

Metabolites:
Coenzyme A; Glycerol 3-phosphate; Pyrophosphate; LPA(16:0/0:0); Cytidine triphosphate; Palmityl-CoA; Dihydroxyacetone phosphate; Cytidine monophosphate; NADPH; NADP; hexadec-2-enoyl-CoA; palmitoyl-CoA; hydron; water; phosphate; PA(16:0/16:1(9Z)); CL(15:1(9Z)/15:1(11Z)/15:1(9Z)/27:1(11Z)); 1-MLCL(0:0/16:0/16:0/16:0); 2-MLCL(16:0/16:0/16:0/0:0); CDP-DG(15:1(9Z)/15:1(11Z)); CDP-DG(15:1(9Z)/27:1(11Z)); PA(15:1(9Z)/15:1(11Z)); PGP(15:1(9Z)/15:1(11Z)); PG(15:1(9Z)/15:1(11Z)); Glycerone phosphate

Reactions of these enzymes among the pathway's metabolites:
1. PA(15:1(9Z)/15:1(11Z)) + Hydrogen Ion + Cytidine triphosphate => Pyrophosphate + CDP-DG(15:1(9Z)/15:1(11Z)); enzyme: Phosphatidate cytidylyltransferase (CDS1), Phosphatidate cytidylyltransferase, mitochondrial (TAM41)
2. CDP-DG(15:1(9Z)/15:1(11Z)) + Glycerol 3-phosphate => PGP(15:1(9Z)/15:1(11Z)) + Hydrogen Ion + Cytidine monophosphate; enzyme: CDP-diacylglycerol--glycerol-3-phosphate 3-phosphatidyltransferase (PGS1)
3. PGP(15:1(9Z)/15:1(11Z)) + Water => Phosphate + PG(15:1(9Z)/15:1(11Z)); enzyme: Phosphatidylglycerophosphatase GEP4, mitochondrial (GEP4)
4. PG(15:1(9Z)/15:1(11Z)) + CDP-DG(15:1(9Z)/27:1(11Z)) => Cytidine monophosphate + Hydrogen Ion + CL(15:1(9Z)/15:1(11Z)/15:1(9Z)/27:1(11Z)); enzyme: Cardiolipin synthase (CRD1)
5. CL(15:1(9Z)/15:1(11Z)/15:1(9Z)/27:1(11Z)) => 1-MLCL(0:0/16:0/16:0/16:0); enzyme: Cld1p (N1P9W4)
6. 2-MLCL(16:0/16:0/16:0/0:0) => CL(15:1(9Z)/15:1(11Z)/15:1(9Z)/27:1(11Z)); enzyme: Taz1p (N1NWI7)